A KEGG organism pathway
Organism: Dipodomys spectabilis (banner-tailed kangaroo rat) (Eukaryotes > Animals > Mammals > Rodents) (part 2 of 15)
Derived from the reference map by orthology, which does not show that the pathway is active here.

## Reaction sequence 4
Step 16: 7-Dehydrocholesterol <=> Cholesterol. Cholesterol + NAD+ <=> 7-Dehydrocholesterol + NADH + H+ (R01451, EC 1.3.1.21). Catalysed by 7-dehydrocholesterol reductase: Dhcr7 (122102059). Alternatively: Cholesterol + NADP+ <=> 7-Dehydrocholesterol + NADPH + H+ (R01456, EC 1.3.1.21). Catalysed by 7-dehydrocholesterol reductase: Dhcr7.

## Reaction sequence 5
Step 1: Dolichyl phosphate <=> N-Acetyl-D-glucosaminyldiphosphodolichol. UDP-N-acetyl-alpha-D-glucosamine + Dolichyl phosphate <=> UMP + N-Acetyl-D-glucosaminyldiphosphodolichol (R05969, EC 2.7.8.15). Catalysed by UDP-N-acetylglucosamine--dolichyl-phosphate N-acetylglucosaminephosphotransferase: Dpagt1 (122110318).
Step 2: N-Acetyl-D-glucosaminyldiphosphodolichol <=> N,N'-Chitobiosyldiphosphodolichol. UDP-N-acetyl-D-glucosamine + N-Acetyl-D-glucosaminyldiphosphodolichol <=> UDP + N,N'-Chitobiosyldiphosphodolichol (R05970, EC 2.4.1.141). Catalysed by beta-1,4-N-acetylglucosaminyltransferase: Alg13 (122116381), 122123244; beta-1,4-N-acetylglucosaminyltransferase: Alg14 (122107678).
Step 3: N,N'-Chitobiosyldiphosphodolichol <=> (GlcNAc)2 (Man)1 (PP-Dol)1. GDP-D-mannose + N,N'-Chitobiosyldiphosphodolichol <=> GDP + G00003 (R05972, EC 2.4.1.142). Catalysed by beta-1,4-mannosyltransferase: Alg1 (122123868).
Step 4: (GlcNAc)2 (Man)1 (PP-Dol)1 <=> (GlcNAc)2 (Man)2 (PP-Dol)1. GDP-D-mannose + G00003 <=> GDP + G00004 (R05973, EC 2.4.1.132). Catalysed by alpha-1,3/alpha-1,6-mannosyltransferase: Alg2 (122121584).
Step 5: (GlcNAc)2 (Man)2 (PP-Dol)1 <=> (GlcNAc)2 (Man)3 (PP-Dol)1. GDP-D-mannose + G00004 <=> GDP + G00005 (R06238, EC 2.4.1.257). Catalysed by alpha-1,3/alpha-1,6-mannosyltransferase: Alg2.
Step 6: (GlcNAc)2 (Man)3 (PP-Dol)1 <=> (GlcNAc)2 (Man)4 (PP-Dol)1. G00005 + GDP-D-mannose <=> G10526 + GDP (R06127, EC 2.4.1.131). Catalysed by alpha-1,2-mannosyltransferase: Alg11 (122112640).
Step 7: (GlcNAc)2 (Man)4 (PP-Dol)1 <=> (GlcNAc)2 (Man)5 (PP-Dol)1. G10526 + GDP-D-mannose <=> G00006 + GDP (R06128, EC 2.4.1.131). Catalysed by alpha-1,2-mannosyltransferase: Alg11.
Step 8: (GlcNAc)2 (Man)5 (PP-Dol)1 <=> (GlcNAc)2 (Man)6 (PP-Dol)1. Dolichyl phosphate D-mannose + G00006 <=> Dolichyl phosphate + G10595 (R06258, EC 2.4.1.258). Catalysed by alpha-1,3-mannosyltransferase: Alg3 (122098318).
Step 9: (GlcNAc)2 (Man)6 (PP-Dol)1 <=> (GlcNAc)2 (Man)7 (PP-Dol)1. Dolichyl phosphate D-mannose + G10595 <=> Dolichyl phosphate + G10596 (R06259, EC 2.4.1.259). Catalysed by alpha-1,2-mannosyltransferase: Alg9 (122110284).
Step 10: (GlcNAc)2 (Man)7 (PP-Dol)1 <=> (GlcNAc)2 (Man)8 (PP-Dol)1. Dolichyl phosphate D-mannose + G10596 <=> Dolichyl phosphate + G10597 (R06260, EC 2.4.1.260). Catalysed by alpha-1,6-mannosyltransferase: Alg12 (122123645).
Step 11: (GlcNAc)2 (Man)8 (PP-Dol)1 <=> (GlcNAc)2 (Man)9 (PP-Dol)1. Dolichyl phosphate D-mannose + G10597 <=> Dolichyl phosphate + G00007 (R06261, EC 2.4.1.261). Catalysed by alpha-1,2-mannosyltransferase: Alg9.
Step 12: From the substrate of step 1: Dolichyl phosphate <=> Dolichyl beta-D-glucosyl phosphate. UDP-glucose + Dolichyl phosphate <=> UDP + Dolichyl beta-D-glucosyl phosphate (R01005, EC 2.4.1.117). Catalysed by dolichyl-phosphate beta-glucosyltransferase: Alg5 (122112856).
Step 13: Dolichyl beta-D-glucosyl phosphate + (GlcNAc)2 (Man)9 (PP-Dol)1 <=> (Glc)1 (GlcNAc)2 (Man)9 (PP-Dol)1. Dolichyl D-glucosyl phosphate + G00007 <=> Dolichyl phosphate + G10598 (R06262, EC 2.4.1.267). Catalysed by alpha-1,3-glucosyltransferase: Alg6 (122111752).
Step 14: (Glc)1 (GlcNAc)2 (Man)9 (PP-Dol)1 <=> (Glc)2 (GlcNAc)2 (Man)9 (PP-Dol)1. Dolichyl D-glucosyl phosphate + G10598 <=> Dolichyl phosphate + G10599 (R06263, EC 2.4.1.265). Catalysed by alpha-1,3-glucosyltransferase: Alg8 (122116129).
Step 15: (Glc)2 (GlcNAc)2 (Man)9 (PP-Dol)1 <=> (Glc)3 (GlcNAc)2 (Man)9 (PP-Dol)1. Dolichyl D-glucosyl phosphate + G10599 <=> Dolichyl phosphate + G00008 (R06264, EC 2.4.1.256). Catalysed by alpha-1,2-glucosyltransferase: Alg10 (122106278).

## Reaction sequence 6
Step 1: Acetyl-CoA + Oxaloacetate <=> Citrate. Citrate + CoA <=> Acetyl-CoA + H2O + Oxaloacetate (R00351, EC 2.3.3.1). Catalysed by citrate synthase: Cs (122124043).
Step 2: Citrate <=> Isocitrate. Citrate <=> cis-Aconitate + H2O (R01325, EC 4.2.1.3). Catalysed by aconitate hydratase: Aco1 (122123213), Aco2 (122123531). Then: Isocitrate <=> cis-Aconitate + H2O (R01900, EC 4.2.1.3). Catalysed by aconitate hydratase: Aco1, Aco2. Alternatively: Citrate <=> Isocitrate (R01324, EC 4.2.1.3). Catalysed by aconitate hydratase: Aco1, Aco2.
Step 3: Isocitrate <=> 2-Oxoglutarate. Isocitrate + NADP+ <=> Oxalosuccinate + NADPH + H+ (R01899, EC 1.1.1.42). Catalysed by isocitrate dehydrogenase: Idh2 (122099990), Idh1 (122107352). Then: Oxalosuccinate <=> 2-Oxoglutarate + CO2 (R00268, EC 1.1.1.42). Catalysed by isocitrate dehydrogenase: Idh2, Idh1. Alternatively: Isocitrate + NADP+ <=> 2-Oxoglutarate + CO2 + NADPH + H+ (R00267, EC 1.1.1.42). Catalysed by isocitrate dehydrogenase: Idh2, Idh1. Alternatively: Isocitrate + NAD+ <=> 2-Oxoglutarate + CO2 + NADH + H+ (R00709, EC 1.1.1.41). Catalysed by isocitrate dehydrogenase (NAD+): Idh3g (122097008), 122117861, Idh3b (122120166), Idh3a (122123392).
Step 4: 2-Oxoglutarate + Enzyme N6-(lipoyl)lysine => [Dihydrolipoyllysine-residue succinyltransferase] S-succinyldihydrolipoyllysine. 2-Oxoglutarate + Thiamin diphosphate <=> 3-Carboxy-1-hydroxypropyl-ThPP + CO2 (R00621, EC 1.2.4.2). Catalysed by 2-oxoglutarate dehydrogenase E1 component: Ogdhl (122122287), Ogdh (122128090). Then: 3-Carboxy-1-hydroxypropyl-ThPP + Enzyme N6-(lipoyl)lysine <=> [Dihydrolipoyllysine-residue succinyltransferase] S-succinyldihydrolipoyllysine + Thiamin diphosphate (R03316, EC 1.2.4.2). Catalysed by 2-oxoglutarate dehydrogenase E1 component: Ogdhl, Ogdh. Alternatively: 2-Oxoglutarate + Enzyme N6-(lipoyl)lysine <=> [Dihydrolipoyllysine-residue succinyltransferase] S-succinyldihydrolipoyllysine + CO2 (R01700, EC 1.2.4.2). Catalysed by 2-oxoglutarate dehydrogenase E1 component: Ogdhl, Ogdh.
Step 5: [Dihydrolipoyllysine-residue succinyltransferase] S-succinyldihydrolipoyllysine => Succinyl-CoA + Enzyme N6-(dihydrolipoyl)lysine. Succinyl-CoA + Enzyme N6-(dihydrolipoyl)lysine <=> CoA + [Dihydrolipoyllysine-residue succinyltransferase] S-succinyldihydrolipoyllysine (R02570, EC 2.3.1.61). Catalysed by 2-oxoglutarate dehydrogenase E2 component (dihydrolipoamide succinyltransferase): Dlst (122118651).
Step 6: Enzyme N6-(dihydrolipoyl)lysine <=> Enzyme N6-(lipoyl)lysine. Enzyme N6-(dihydrolipoyl)lysine + NAD+ <=> Enzyme N6-(lipoyl)lysine + NADH + H+ (R07618, EC 1.8.1.4). Catalysed by dihydrolipoyl dehydrogenase: Dld (122111855).
Step 7: Succinyl-CoA <=> Succinate. GTP + Succinate + CoA <=> GDP + Orthophosphate + Succinyl-CoA (R00432, EC 6.2.1.4). Catalysed by succinyl-CoA synthetase alpha subunit: Suclg1 (122116876); succinyl-CoA synthetase beta subunit: Suclg2 (122107959), Sucla2 (122112551). Alternatively: ITP + Succinate + CoA <=> IDP + Orthophosphate + Succinyl-CoA (R00727, EC 6.2.1.4). Catalysed by succinyl-CoA synthetase alpha subunit: Suclg1; succinyl-CoA synthetase beta subunit: Suclg2, Sucla2.
Step 8: Succinate <=> Fumarate. Quinone + Succinate <=> Hydroquinone + Fumarate (R02164, EC 1.3.5.1). Catalysed by succinate dehydrogenase (ubiquinone) flavoprotein subunit: Sdha (122120947); succinate dehydrogenase (ubiquinone) iron-sulfur subunit: Sdhb (122099154); succinate dehydrogenase (ubiquinone) cytochrome b560 subunit: Sdhc (122109696); succinate dehydrogenase (ubiquinone) membrane anchor subunit: Sdhd (122110255), 122124981.
Step 9: Fumarate <=> (S)-Malate. (S)-Malate <=> Fumarate + H2O (R01082, EC 4.2.1.2). Catalysed by fumarate hydratase, class II: Fh (122103797).
Step 10: (S)-Malate <=> Oxaloacetate. (S)-Malate + NAD+ <=> Oxaloacetate + NADH + H+ (R00342, EC 1.1.1.37). Catalysed by malate dehydrogenase: Mdh1 (122117517); malate dehydrogenase: Mdh2 (122113803).

## Reaction sequence 7
Step 1: beta-D-Glucose 6-phosphate <=> D-Glucono-1,5-lactone 6-phosphate. beta-D-Glucose 6-phosphate + NADP+ <=> D-Glucono-1,5-lactone 6-phosphate + NADPH + H+ (R02736, EC 1.1.1.363, 1.1.1.49). Catalysed by glucose-6-phosphate 1-dehydrogenase: G6pd (122097004); hexose-6-phosphate dehydrogenase: H6pd (122121493). Alternatively: beta-D-Glucose 6-phosphate + NAD+ <=> D-Glucono-1,5-lactone 6-phosphate + NADH + H+ (R10907, EC 1.1.1.363). Catalysed by glucose-6-phosphate 1-dehydrogenase: G6pd.
Step 2: D-Glucono-1,5-lactone 6-phosphate <=> 6-Phospho-D-gluconate. D-Glucono-1,5-lactone 6-phosphate + H2O <=> 6-Phospho-D-gluconate (R02035, EC 3.1.1.31). Catalysed by 6-phosphogluconolactonase: Pgls (122100841); hexose-6-phosphate dehydrogenase: H6pd.
Step 3: 6-Phospho-D-gluconate <=> D-Ribulose 5-phosphate. 6-Phospho-D-gluconate + NADP+ <=> D-Ribulose 5-phosphate + CO2 + NADPH + H+ (R01528, EC 1.1.1.44). Catalysed by 6-phosphogluconate dehydrogenase: Pgd (122121456). Alternatively: 6-Phospho-D-gluconate + NAD+ <=> D-Ribulose 5-phosphate + CO2 + NADH + H+ (R10221, EC 1.1.1.343). Catalysed by 6-phosphogluconate dehydrogenase: Pgd.
Step 4: D-Ribulose 5-phosphate <=> D-Xylulose 5-phosphate (R01529, EC 5.1.3.1). Catalysed by ribulose-phosphate 3-epimerase: Rpe (122107453).
Step 5: From the product of step 3: D-Ribulose 5-phosphate <=> D-Ribose 5-phosphate. D-Ribose 5-phosphate <=> D-Ribulose 5-phosphate (R01056, EC 5.3.1.6). Catalysed by ribose 5-phosphate isomerase A: Rpia (122116857).
Step 6: D-Ribose 5-phosphate + D-Xylulose 5-phosphate <=> Sedoheptulose 7-phosphate + D-Glyceraldehyde 3-phosphate. Sedoheptulose 7-phosphate + D-Glyceraldehyde 3-phosphate <=> D-Ribose 5-phosphate + D-Xylulose 5-phosphate (R01641, EC 2.2.1.1). Catalysed by transketolase: Tktl1 (122097035), Tkt (122107950), Tktl2 (122126165).
Step 7: Sedoheptulose 7-phosphate + D-Glyceraldehyde 3-phosphate <=> D-Erythrose 4-phosphate + D-Fructose 6-phosphate (R08575, EC 2.2.1.2). Catalysed by transaldolase: Taldo1 (122102584).
Step 8: D-Erythrose 4-phosphate + D-Xylulose 5-phosphate <=> D-Fructose 6-phosphate + D-Glyceraldehyde 3-phosphate. D-Fructose 6-phosphate + D-Glyceraldehyde 3-phosphate <=> D-Erythrose 4-phosphate + D-Xylulose 5-phosphate (R01067, EC 2.2.1.1). Catalysed by transketolase: Tktl1, Tkt, Tktl2.
Step 9: D-Fructose 6-phosphate <=> alpha-D-Glucose 6-phosphate. alpha-D-Glucose 6-phosphate <=> D-Fructose 6-phosphate (R13199, EC 5.3.1.9). Catalysed by glucose-6-phosphate isomerase: Gpi (122097577).
Step 10: alpha-D-Glucose 6-phosphate <=> beta-D-Glucose 6-phosphate (R02739, EC 5.3.1.9). Catalysed by glucose-6-phosphate isomerase: Gpi.

## Reaction sequence 8
Step 1: Dolichyl phosphate D-mannose + [Protein]-L-serine <=> (Man)1 (Ser/Thr)1. Dolichyl phosphate D-mannose + [Protein]-L-serine <=> Dolichyl phosphate + G13027 (R07620, EC 2.4.1.109). Catalysed by dolichyl-phosphate-mannose-protein mannosyltransferase: Pomt1 (122108899), Pomt2 (122118734).
Step 2: (Man)1 (Ser/Thr)1 <=> (GlcNAc)1 (Man)1 (Ser/Thr)1. UDP-N-acetyl-D-glucosamine + G13027 <=> UDP + G13087 (R11407, EC 2.4.1.312). Catalysed by protein O-mannose beta-1,4-N-acetylglucosaminyltransferase: Pomgnt2 (122100709).
Step 3: (GlcNAc)1 (Man)1 (Ser/Thr)1 <=> O-mannose core M3. G13087 + UDP-N-acetyl-D-galactosamine <=> O-mannose core M3 + UDP (R12292, EC 2.4.1.313). Catalysed by beta-1,3-N-acetylgalactosaminyltransferase 2: B3galnt2 (122113255).
Step 4: O-mannose core M3 <=> Phospho-core M3. O-mannose core M3 + ATP <=> Phospho-core M3 + ADP (R12293, EC 2.7.1.183). Catalysed by glycoprotein-mannosyl O6-kinase: Pomk (122107682).
Step 5: New starting compound: CTP + D-Ribitol 5-phosphate <=> CDP-ribitol. CTP + D-Ribitol 5-phosphate <=> Diphosphate + CDP-ribitol (R02921, EC 2.7.7.40). Catalysed by D-ribitol-5-phosphate cytidylyltransferase: Crppa (122121560).
Step 6: CDP-ribitol + Phospho-core M3 <=> (GalNAc)1 (GlcNAc)1 (Man)1 (Rib-ol)1 (P)2 (Ser/Thr)1. Phospho-core M3 + CDP-ribitol <=> G13093 + CMP (R12294, EC 2.7.8.-). Catalysed by fukutin: Fktn (122122463).
Step 7: (GalNAc)1 (GlcNAc)1 (Man)1 (Rib-ol)1 (P)2 (Ser/Thr)1 <=> (GalNAc)1 (GlcNAc)1 (Man)1 (Rib-ol)2 (P)3 (Ser/Thr)1. G13093 + CDP-ribitol <=> G13094 + CMP (R12295, EC 2.7.8.-). Catalysed by fukutin-related protein: Fkrp (122125750).
Step 8: (GalNAc)1 (GlcNAc)1 (Man)1 (Rib-ol)2 (P)3 (Ser/Thr)1 <=> (GalNAc)1 (GlcNAc)1 (Man)1 (Rib-ol)2 (Xyl)1 (P)3 (Ser/Thr)1. UDP-D-xylose + G13094 <=> UDP + G13095 (R12244, EC 2.4.2.61). Catalysed by alpha-dystroglycan beta1,4-xylosyltransferase: Rxylt1 (122124346).
Step 9: (GalNAc)1 (GlcNAc)1 (Man)1 (Rib-ol)2 (Xyl)1 (P)3 (Ser/Thr)1 <=> (GalNAc)1 (GlcA)1 (GlcNAc)1 (Man)1 (Rib-ol)2 (Xyl)1 (P)3 (Ser/Thr)1. G13095 + UDP-D-glucuronate <=> G13096 + UDP (R12296, EC 2.4.1.-). Catalysed by beta-1,4-glucuronyltransferase 1: B4gat1 (122104924).
Step 10: (GalNAc)1 (GlcA)1 (GlcNAc)1 (Man)1 (Rib-ol)2 (Xyl)1 (P)3 (Ser/Thr)1 <=> (GalNAc)1 (GlcA)1 (GlcNAc)1 (Man)1 (Rib-ol)2 (Xyl)2 (P)3 (Ser/Thr)1. G13096 + UDP-D-xylose <=> G13097 + UDP (R12297, EC 2.4.2.-). Catalysed by glycosyltransferase-like protein LARGE: Large2 (122104984), Large1 (122119224).
Step 11: (GalNAc)1 (GlcA)1 (GlcNAc)1 (Man)1 (Rib-ol)2 (Xyl)2 (P)3 (Ser/Thr)1 <=> (GalNAc)1 (GlcA)2 (GlcNAc)1 (Man)1 (Rib-ol)2 (Xyl)2 (P)3 (Ser/Thr)1. G13097 + UDP-D-glucuronate <=> G13098 + UDP (R12298, EC 2.4.1.-). Catalysed by glycosyltransferase-like protein LARGE: Large2, Large1.

## Reaction sequence 9 (genes listed for only part of it)
Step 1: 5-Phospho-alpha-D-ribose 1-diphosphate + L-Glutamine <=> 5-Phosphoribosylamine. 5-Phosphoribosylamine + Diphosphate + L-Glutamate <=> L-Glutamine + 5-Phospho-alpha-D-ribose 1-diphosphate + H2O (R01072, EC 2.4.2.14). Catalysed by amidophosphoribosyltransferase: Ppat (122106652).
Step 2: 5-Phosphoribosylamine <=> 5'-Phosphoribosylglycinamide. ATP + 5-Phosphoribosylamine + Glycine <=> ADP + Orthophosphate + 5'-Phosphoribosylglycinamide (R04144, EC 6.3.4.13). Catalysed by phosphoribosylamine--glycine ligase / phosphoribosylglycinamide formyltransferase / phosphoribosylformylglycinamidine cyclo-ligase: Gart (122114228).
Step 3: 5'-Phosphoribosylglycinamide <=> 5'-Phosphoribosyl-N-formylglycinamide. 10-Formyltetrahydrofolate + 5'-Phosphoribosylglycinamide <=> Tetrahydrofolate + 5'-Phosphoribosyl-N-formylglycinamide (R04325, EC 2.1.2.2). Catalysed by phosphoribosylamine--glycine ligase / phosphoribosylglycinamide formyltransferase / phosphoribosylformylglycinamidine cyclo-ligase: Gart.
Step 4: 5'-Phosphoribosyl-N-formylglycinamide <=> 2-(Formamido)-N1-(5'-phosphoribosyl)acetamidine. ATP + 5'-Phosphoribosyl-N-formylglycinamide + L-Glutamine + H2O <=> ADP + Orthophosphate + 2-(Formamido)-N1-(5'-phosphoribosyl)acetamidine + L-Glutamate (R04463, EC 6.3.5.3). Catalysed by phosphoribosylformylglycinamidine synthase: Pfas (122100431).
Step 5: 2-(Formamido)-N1-(5'-phosphoribosyl)acetamidine <=> Aminoimidazole ribotide. ATP + 2-(Formamido)-N1-(5'-phosphoribosyl)acetamidine <=> ADP + Orthophosphate + Aminoimidazole ribotide (R04208, EC 6.3.3.1). Catalysed by phosphoribosylamine--glycine ligase / phosphoribosylglycinamide formyltransferase / phosphoribosylformylglycinamidine cyclo-ligase: Gart.
Step 6: Aminoimidazole ribotide <=> 5-Carboxyamino-1-(5-phospho-D-ribosyl)imidazole. Reaction R07404. No gene is listed for this step.
Step 7: 5-Carboxyamino-1-(5-phospho-D-ribosyl)imidazole <=> 1-(5-Phospho-D-ribosyl)-5-amino-4-imidazolecarboxylate. Reaction R07405. No gene is listed for this step.
- Alternative to steps 6-7: Aminoimidazole ribotide <=> 1-(5-Phospho-D-ribosyl)-5-amino-4-imidazolecarboxylate. 1-(5-Phospho-D-ribosyl)-5-amino-4-imidazolecarboxylate <=> Aminoimidazole ribotide + CO2 (R04209, EC 4.1.1.21). Catalysed by phosphoribosylaminoimidazole carboxylase / phosphoribosylaminoimidazole-succinocarboxamide synthase: Paics (122106650).
Step 8: 1-(5-Phospho-D-ribosyl)-5-amino-4-imidazolecarboxylate <=> 1-(5'-Phosphoribosyl)-5-amino-4-(N-succinocarboxamide)-imidazole. ATP + 1-(5-Phospho-D-ribosyl)-5-amino-4-imidazolecarboxylate + L-Aspartate <=> ADP + Orthophosphate + 1-(5'-Phosphoribosyl)-5-amino-4-(N-succinocarboxamide)-imidazole (R04591, EC 6.3.2.6). Catalysed by phosphoribosylaminoimidazole carboxylase / phosphoribosylaminoimidazole-succinocarboxamide synthase: Paics.
Step 9: 1-(5'-Phosphoribosyl)-5-amino-4-(N-succinocarboxamide)-imidazole <=> 1-(5'-Phosphoribosyl)-5-amino-4-imidazolecarboxamide. 1-(5'-Phosphoribosyl)-5-amino-4-(N-succinocarboxamide)-imidazole <=> Fumarate + 1-(5'-Phosphoribosyl)-5-amino-4-imidazolecarboxamide (R04559, EC 4.3.2.2). Catalysed by adenylosuccinate lyase: Adsl (122123570).
Step 10: 1-(5'-Phosphoribosyl)-5-amino-4-imidazolecarboxamide <=> 1-(5'-Phosphoribosyl)-5-formamido-4-imidazolecarboxamide. 10-Formyltetrahydrofolate + 1-(5'-Phosphoribosyl)-5-amino-4-imidazolecarboxamide <=> Tetrahydrofolate + 1-(5'-Phosphoribosyl)-5-formamido-4-imidazolecarboxamide (R04560, EC 2.1.2.3). Catalysed by phosphoribosylaminoimidazolecarboxamide formyltransferase / IMP cyclohydrolase: Atic (122107496).
Step 11: 1-(5'-Phosphoribosyl)-5-formamido-4-imidazolecarboxamide <=> IMP. IMP + H2O <=> 1-(5'-Phosphoribosyl)-5-formamido-4-imidazolecarboxamide (R01127, EC 3.5.4.10). Catalysed by phosphoribosylaminoimidazolecarboxamide formyltransferase / IMP cyclohydrolase: Atic.

## Reaction sequence 10
Step 1: L-Lysine <=> N6-(L-1,3-Dicarboxypropyl)-L-lysine. N6-(L-1,3-Dicarboxypropyl)-L-lysine + NADP+ + H2O <=> L-Lysine + 2-Oxoglutarate + NADPH + H+ (R00716, EC 1.5.1.8). Catalysed by alpha-aminoadipic semialdehyde synthase: Aass (122121749).
Step 2: N6-(L-1,3-Dicarboxypropyl)-L-lysine <=> L-2-Aminoadipate 6-semialdehyde. N6-(L-1,3-Dicarboxypropyl)-L-lysine + NAD+ + H2O <=> L-Glutamate + L-2-Aminoadipate 6-semialdehyde + NADH + H+ (R02313, EC 1.5.1.9). Catalysed by alpha-aminoadipic semialdehyde synthase: Aass.
Step 3: L-2-Aminoadipate 6-semialdehyde <=> L-2-Aminoadipate. L-2-Aminoadipate 6-semialdehyde + NAD+ + H2O <=> L-2-Aminoadipate + NADH + H+ (R03102, EC 1.2.1.31). Catalysed by aldehyde dehydrogenase family 7 member A1: Aldh7a1 (122103983). Alternatively: L-2-Aminoadipate 6-semialdehyde + NADP+ + H2O <=> L-2-Aminoadipate + NADPH + H+ (R03103, EC 1.2.1.31). Catalysed by aldehyde dehydrogenase family 7 member A1: Aldh7a1.
Step 4: L-2-Aminoadipate <=> 2-Oxoadipate. L-2-Aminoadipate + 2-Oxoglutarate <=> 2-Oxoadipate + L-Glutamate (R01939, EC 2.6.1.39). Catalysed by kynurenine/2-aminoadipate aminotransferase: Aadat (122126864).
Step 5: 2-Oxoadipate + Enzyme N6-(lipoyl)lysine => [Dihydrolipoyllysine-residue succinyltransferase] S-glutaryldihydrolipoyllysine. 2-Oxoadipate + Enzyme N6-(lipoyl)lysine <=> [Dihydrolipoyllysine-residue succinyltransferase] S-glutaryldihydrolipoyllysine + CO2 (R01940, EC 1.2.4.-). Catalysed by 2-oxoadipate dehydrogenase E1 component: Dhtkd1 (122113216). Alternatively: 2-Oxoadipate + Thiamin diphosphate <=> 4-Carboxy-1-hydroxybutyryl-ThPP + CO2 (R13166, EC 1.2.4.-). Catalysed by 2-oxoadipate dehydrogenase E1 component: Dhtkd1. Then: 4-Carboxy-1-hydroxybutyryl-ThPP + Enzyme N6-(lipoyl)lysine <=> [Dihydrolipoyllysine-residue succinyltransferase] S-glutaryldihydrolipoyllysine + Thiamin diphosphate (R13167, EC 1.2.4.-). Catalysed by 2-oxoadipate dehydrogenase E1 component: Dhtkd1.
Step 6: [Dihydrolipoyllysine-residue succinyltransferase] S-glutaryldihydrolipoyllysine => Glutaryl-CoA. Glutaryl-CoA + Enzyme N6-(dihydrolipoyl)lysine <=> CoA + [Dihydrolipoyllysine-residue succinyltransferase] S-glutaryldihydrolipoyllysine (R02571, EC 2.3.1.61). Catalysed by 2-oxoglutarate dehydrogenase E2 component (dihydrolipoamide succinyltransferase): Dlst.
- Alternative to steps 5-6: 2-Oxoadipate <=> Glutaryl-CoA. 2-Oxoadipate + CoA + NAD+ <=> Glutaryl-CoA + CO2 + NADH + H+ (R01933, EC 1.2.1.-). Catalysed by dihydrolipoyl dehydrogenase: Dld; 2-oxoglutarate dehydrogenase E2 component (dihydrolipoamide succinyltransferase): Dlst; 2-oxoadipate dehydrogenase E1 component: Dhtkd1.
Step 7: New starting compound: Enzyme N6-(dihydrolipoyl)lysine <=> Enzyme N6-(lipoyl)lysine. Reaction R07618 (Dld), as in step 6 of reaction sequence 6.
Step 8: From the product of step 6: Glutaryl-CoA <=> Crotonoyl-CoA. Glutaryl-CoA + Electron-transferring flavoprotein <=> Crotonoyl-CoA + Reduced electron-transferring flavoprotein + CO2 (R02488, EC 1.3.8.6). Catalysed by glutaryl-CoA dehydrogenase: Gcdh (122100307).
Step 9: Crotonoyl-CoA <=> (S)-3-Hydroxybutanoyl-CoA. Reaction R03026 (Echs1, 122097828, 122097848, Hadha), as in step 26 of reaction sequence 2.
Step 10: (S)-3-Hydroxybutanoyl-CoA <=> Acetoacetyl-CoA. Reaction R01975 (Hadh, 122097828, 122097848), as in step 27 of reaction sequence 2.

## Reaction sequence 11 (genes listed for only part of it)
Step 1: L-Methionine <=> S-Adenosyl-L-methionine. Orthophosphate + Diphosphate + S-Adenosyl-L-methionine <=> ATP + L-Methionine + H2O (R00177, EC 2.5.1.6). Catalysed by S-adenosylmethionine synthetase: Mat1a (122116586), Mat2a (122116884), Mat2b (122125026).
Step 2: S-Adenosyl-L-methionine <=> S-Adenosylmethioninamine. S-Adenosyl-L-methionine + H+ <=> S-Adenosylmethioninamine + CO2 (R00178, EC 4.1.1.50). Catalysed by S-adenosylmethionine decarboxylase: Amd1 (122107632).
Step 3: S-Adenosylmethioninamine <=> 5'-Methylthioadenosine. S-Adenosylmethioninamine + Putrescine <=> 5'-Methylthioadenosine + Spermidine (R01920, EC 2.5.1.16). Catalysed by spermidine synthase: Srm (122121458).
Step 4: 5'-Methylthioadenosine <=> 5-Methylthio-D-ribose. Reaction R01401. No gene is listed for this step.
Step 5: 5-Methylthio-D-ribose <=> S-Methyl-5-thio-D-ribose 1-phosphate. Reaction R04143. No gene is listed for this step.
- Alternative to steps 4-5: 5'-Methylthioadenosine <=> S-Methyl-5-thio-D-ribose 1-phosphate. 5'-Methylthioadenosine + Orthophosphate <=> Adenine + S-Methyl-5-thio-D-ribose 1-phosphate (R01402, EC 2.4.2.28). Catalysed by 5'-methylthioadenosine phosphorylase: Mtap (122118938); purine-nucleoside/S-methyl-5'-thioadenosine phosphorylase / adenosine deaminase: Lacc1 (122112703).
Step 6: S-Methyl-5-thio-D-ribose 1-phosphate <=> S-Methyl-5-thio-D-ribulose 1-phosphate (R04420, EC 5.3.1.23). Catalysed by methylthioribose-1-phosphate isomerase: Mri1 (122119706).
Step 7: S-Methyl-5-thio-D-ribulose 1-phosphate <=> 2,3-Diketo-5-methylthiopentyl-1-phosphate. S-Methyl-5-thio-D-ribulose 1-phosphate <=> 2,3-Diketo-5-methylthiopentyl-1-phosphate + H2O (R07392, EC 4.2.1.109). Catalysed by methylthioribulose-1-phosphate dehydratase: Apip (122117842).
Step 8: 2,3-Diketo-5-methylthiopentyl-1-phosphate <=> 2-Hydroxy-3-keto-5-methylthiopentenyl-1-phosphate. Reaction R07393. No gene is listed for this step.
Step 9: 2-Hydroxy-3-keto-5-methylthiopentenyl-1-phosphate <=> 1,2-Dihydroxy-5-(methylthio)pent-1-en-3-one. Reaction R07394. No gene is listed for this step.
- Alternative to steps 8-9: 2,3-Diketo-5-methylthiopentyl-1-phosphate <=> 1,2-Dihydroxy-5-(methylthio)pent-1-en-3-one. 2,3-Diketo-5-methylthiopentyl-1-phosphate + H2O <=> 1,2-Dihydroxy-5-(methylthio)pent-1-en-3-one + Orthophosphate (R07395, EC 3.1.3.77). Catalysed by enolase-phosphatase E1: Enoph1 (122106930).
Step 10: 1,2-Dihydroxy-5-(methylthio)pent-1-en-3-one <=> 4-Methylthio-2-oxobutanoic acid. 1,2-Dihydroxy-5-(methylthio)pent-1-en-3-one + Oxygen <=> 4-Methylthio-2-oxobutanoic acid + Formate (R07364, EC 1.13.11.54). Catalysed by 1,2-dihydroxy-3-keto-5-methylthiopentene dioxygenase: Adi1 (122108846).
Step 11: 4-Methylthio-2-oxobutanoic acid <=> L-Methionine. 4-Methylthio-2-oxobutanoic acid + L-Glutamate <=> L-Methionine + 2-Oxoglutarate (R07396, EC 2.6.1.5). Catalysed by tyrosine aminotransferase: Tat (122126186).

## Reaction sequence 12
Step 1: L-Leucine <=> 4-Methyl-2-oxopentanoate. L-Leucine + 2-Oxoglutarate <=> 4-Methyl-2-oxopentanoate + L-Glutamate (R01090, EC 2.6.1.42). Catalysed by branched-chain amino acid aminotransferase: Bcat1 (122098840), Bcat2 (122125873).
Step 2: 4-Methyl-2-oxopentanoate + Enzyme N6-(lipoyl)lysine => [Dihydrolipoyllysine-residue (2-methylpropanoyl)transferase] S-(3-methylbutanoyl)dihydrolipoyllysine. 4-Methyl-2-oxopentanoate + Thiamin diphosphate <=> 3-Methyl-1-hydroxybutyl-ThPP + CO2 (R07601, EC 1.2.4.4). Catalysed by 2-oxoisovalerate dehydrogenase E1 component subunit alpha: Bckdha (122097562); 2-oxoisovalerate dehydrogenase E1 component subunit beta: Bckdhb (122100774). Then: 3-Methyl-1-hydroxybutyl-ThPP + Enzyme N6-(lipoyl)lysine <=> [Dihydrolipoyllysine-residue (2-methylpropanoyl)transferase] S-(3-methylbutanoyl)dihydrolipoyllysine + Thiamin diphosphate (R07602, EC 1.2.4.4). Catalysed by 2-oxoisovalerate dehydrogenase E1 component subunit alpha: Bckdha; 2-oxoisovalerate dehydrogenase E1 component subunit beta: Bckdhb.
Step 3: [Dihydrolipoyllysine-residue (2-methylpropanoyl)transferase] S-(3-methylbutanoyl)dihydrolipoyllysine <=> 3-Methylbutanoyl-CoA + Enzyme N6-(dihydrolipoyl)lysine. 3-Methylbutanoyl-CoA + Enzyme N6-(dihydrolipoyl)lysine <=> CoA + [Dihydrolipoyllysine-residue (2-methylpropanoyl)transferase] S-(3-methylbutanoyl)dihydrolipoyllysine (R04097, EC 2.3.1.168). Catalysed by 2-oxoisovalerate dehydrogenase E2 component (dihydrolipoyl transacylase): Dbt (122107210).
Step 4: Enzyme N6-(dihydrolipoyl)lysine <=> Enzyme N6-(lipoyl)lysine. Reaction R07618 (Dld), as in step 6 of reaction sequence 6.
Step 5: From the product of step 3: 3-Methylbutanoyl-CoA <=> 3-Methylcrotonyl-CoA. 3-Methylbutanoyl-CoA + FAD <=> 3-Methylcrotonyl-CoA + FADH2 (R04095, EC 1.3.8.4, 1.3.8.7). Catalysed by acyl-CoA dehydrogenase: Acadm; isovaleryl-CoA dehydrogenase: Ivd (122114556).
Step 6: 3-Methylcrotonyl-CoA <=> 3-Methylglutaconyl-CoA. ATP + 3-Methylcrotonyl-CoA + HCO3- <=> ADP + Orthophosphate + 3-Methylglutaconyl-CoA (R04138, EC 6.4.1.4). Catalysed by 3-methylcrotonyl-CoA carboxylase alpha subunit: Mccc1 (122125079); 3-methylcrotonyl-CoA carboxylase beta subunit: Mccc2 (122117158).
Step 7: 3-Methylglutaconyl-CoA <=> (S)-3-Hydroxy-3-methylglutaryl-CoA. (S)-3-Hydroxy-3-methylglutaryl-CoA <=> 3-Methylglutaconyl-CoA + H2O (R02085, EC 4.2.1.18). Catalysed by methylglutaconyl-CoA hydratase: Auh (122113789).
Step 8: (S)-3-Hydroxy-3-methylglutaryl-CoA <=> Acetoacetate. (S)-3-Hydroxy-3-methylglutaryl-CoA <=> Acetyl-CoA + Acetoacetate (R01360, EC 4.1.3.4). Catalysed by hydroxymethylglutaryl-CoA lyase: Hmgcl (122115174), Hmgcll1 (122122643).

## Reaction sequence 13
Step 1: 1-Phosphatidyl-D-myo-inositol <=> (GlcNAc)1 (Ino-P)1. UDP-N-acetyl-D-glucosamine + 1-Phosphatidyl-D-myo-inositol <=> UDP + G00143 (R05916, EC 2.4.1.198). Catalysed by phosphatidylinositol N-acetylglucosaminyltransferase subunit A: Piga (122108519); phosphatidylinositol N-acetylglucosaminyltransferase subunit H: Pigh (122117985); phosphatidylinositol N-acetylglucosaminyltransferase subunit C: Pigc (122103958); phosphatidylinositol N-acetylglucosaminyltransferase subunit Q: Pigq (122098134); phosphatidylinositol N-acetylglucosaminyltransferase subunit P: Pigp (122114240); dolichol phosphate-mannose biosynthesis regulatory protein: Dpm2 (122108969); phosphatidylinositol N-acetylglucosaminyltransferase subunit Y: Pigy (122127225).
Step 2: (GlcNAc)1 (Ino-P)1 <=> (GlcN)1 (Ino-P)1. G00143 + H2O <=> G00144 + Acetate (R05917, EC 3.5.1.89). Catalysed by N-acetylglucosaminylphosphatidylinositol deacetylase: Pigl (122103176).
Step 3: (GlcN)1 (Ino-P)1 <=> (GlcN)1 (Ino(acyl)-P)1. G00144 + Palmitoyl-CoA <=> G00145 + CoA (R05918, EC 2.3.-.-). Catalysed by glucosaminylphosphatidylinositol acyltransferase: Pigw (122118173).
Step 4: (GlcN)1 (Ino(acyl)-P)1 <=> (GlcN)1 (Ino(acyl)-P)1 (Man)1. Dolichyl phosphate D-mannose + G00145 <=> Dolichyl phosphate + G00146 (R05919, EC 2.4.1.-). Catalysed by GPI mannosyltransferase 1 subunit M: Pigm (122109369); GPI mannosyltransferase 1 subunit X: Pigx (122099767).
Step 5: (GlcN)1 (Ino(acyl)-P)1 (Man)1 <=> (GlcN)1 (Ino(acyl)-P)1 (Man)2. G00146 + Dolichyl phosphate D-mannose <=> G13128 + Dolichyl phosphate (R12350, EC 2.4.1.-). Catalysed by GPI mannosyltransferase 2: Pigv (122115331).

The pathway described above: Metabolic pathways - Dipodomys spectabilis (banner-tailed kangaroo rat)
KEGG pathway dsp01100
